Pathway: Cationic antimicrobial peptide (CAMP) resistance - Azoarcus sp. DN11
KEGG pathway azd01503
Organism: Azoarcus sp. DN11 (Prokaryotes > Bacteria > Betaproteobacteria > Azoarcus)
Derived from the reference map by orthology, which does not show that the pathway is active here.
Class: Human Diseases > Drug resistance: antimicrobial

Interactions and regulation (reference wiring, genes placed by orthology)
CDA09_06235 [acrA]/CDA09_15695 [acrA] binds CDA09_06240 [acrB]/CDA09_15690 [acrB].
The complex of CDA09_06235 [acrA]/CDA09_15695 [acrA] + CDA09_06240 [acrB]/CDA09_15690 [acrB] binds CDA09_21550 [tolC]/CDA09_18485 [tolC].
CDA09_07110 [lpxA] activates KDO2-lipid A.

Genes
CDA09_21075: N-acetylmuramoyl-L-alanine amidase [K01448; EC 3.5.1.28]
CDA09_03335: N-acetylmuramoyl-L-alanine amidase [K01448; EC 3.5.1.28]
CDA09_15240: protease Do [K04771; EC 3.4.21.107]
CDA09_06275: peptidase [K04771; EC 3.4.21.107]
CDA09_00225: peptidase [K04771; EC 3.4.21.107]
CDA09_02165: twin-arginine translocation pathway signal protein [K03673; EC 1.8.4.15]
CDA09_16380: peptidyl-prolyl cis-trans isomerase A [K03767; EC 5.2.1.8]
CDA09_06235: efflux transporter periplasmic adaptor subunit [K03585]
CDA09_15695: efflux transporter periplasmic adaptor subunit [K03585]
CDA09_06240: multidrug transporter AcrB [K18138]
CDA09_15690: hydrophobe/amphiphile efflux-1 family RND transporter [K18138]
CDA09_21550: TolC family protein [K12340]
CDA09_18485: channel protein TolC [K12340]
CDA09_07110: acyl-[acyl-carrier-protein]--UDP-N-acetylglucosamine O-acyltransferase [K00677; EC 2.3.1.129]
